Mevalonate Branch of Isoprenoid Biosynthesis in Geobacter metallireducens
Subsystem of Geobacter_metallireducens_GS-15_SEED_model (yw595/SEED), a genome-scale metabolic model of Geobacter metallireducens. It holds 9 reactions and 8 genes.

- Pyruvate + H+ + Glyceraldehyde3-phosphate => CO2 + 1-deoxy-D-xylulose5-phosphate in the cytosol. 1-Deoxy-D-xylulose-5-phosphate pyruvate-lyase (carboxylating) (EC 2.2.1.7), encoded by (peg.2197) or (peg.2800).
- NADP + 2-C-methyl-D-erythritol4-phosphate <=> NADPH + H+ + 1-deoxy-D-xylulose5-phosphate in the cytosol. 1-Deoxy-D-xylulose-5-phosphate isomeroreductase (EC 1.1.1.267), encoded by peg.1934.
- NADPH + H+ + 1-Hydroxy-2-methyl-2-butenyl 4-diphosphate => H2O + NADP + Isopentenyldiphosphate in the cytosol. isopentenyl-diphosphate:NAD(P)+ oxidoreductase (EC 1.17.1.2), encoded by peg.941.
- 7 Isopentenyldiphosphate + trans,trans,cis-Geranylgeranyl diphosphate => 7 PPi + Bactoprenyl diphosphate in the cytosol. di-trans,poly-cis-Decaprenyl-diphosphate:isopentenyl-diphosphate (EC 2.5.1.31), encoded by peg.1932.
- Isopentenyldiphosphate + Farnesyldiphosphate => PPi + trans,trans,cis-Geranylgeranyl diphosphate in the cytosol. Farnesyl diphosphate:Isopentenyl diphosphate farnesyl transferase (EC 2.5.1.-), encoded by peg.1932.
- NADPH + H+ + 1-Hydroxy-2-methyl-2-butenyl 4-diphosphate => H2O + NADP + DMAPP in the cytosol. dimethyallyl diphosphate:NADP+ oxidoreductase (EC 1.17.1.2), encoded by peg.941.
- CTP + 2-C-methyl-D-erythritol4-phosphate <=> PPi + 4--cytidine5-diphospho-2-C-methyl-D-erythritol in the cytosol. CTP: 2-C-Methyl-D-erythritol 4-phosphate cytidylyltransferase (EC 2.7.7.60), encoded by peg.123.
- ATP + 4--cytidine5-diphospho-2-C-methyl-D-erythritol <=> ADP + 2-phospho-4--cytidine5-diphospho-2-C-methyl-D-erythritol in the cytosol. ATP: 4-(Cytidine 5'-diphospho)-2-C-methyl-D-erythritol (EC 2.7.1.148), encoded by peg.3019.
- 2-phospho-4--cytidine5-diphospho-2-C-methyl-D-erythritol <=> CMP + 2-C-methyl-D-erythritol2-4-cyclodiphosphate in the cytosol. 2-Phospho-4-(cytidine 5'-diphospho)-2-C-methyl-D-erythritol (EC 4.6.1.12), encoded by peg.122.